EMBL GEMs Pseudopropionibacterium propionicum F0230a: Alternate Carbon Metabolism
Organism: Pseudopropionibacterium propionicum F0230a
90 reactions and 69 genes.
The model file names no subsystems; reactions are grouped by the subsystem or pathway that their identifiers have in BiGG, VMH, KEGG or MetaCyc, so a group may be only a fragment of its pathway.

1. 2hh24dd hydratase
   H2O + 2-Hydroxyhepta-2-4-dienedioate -> 2,4-Dihydroxyhept-2-enedioate  (cytosol)
   Genes: WP_014847847.1

2. 2,4-dihydroxyhept-2-ene-1,7-dioic acid aldolase, EC 4.1.2.52
   2,4-Dihydroxyhept-2-enedioate -> Pyruvate + Succinic semialdehyde  (cytosol)

3. Alcohol dehydrogenase (glycerol), EC 1.1.1.72
   D-Glyceraldehyde + H+ + NADH <-> Glycerol + NAD+  (cytosol)
   Genes: WP_041696984.1

4. Glycerol kinase, EC 2.7.1.30
   ATP + Glycerol -> ADP + Glycerol 3-phosphate + H+  (cytosol)
   Genes: WP_014847411.1

5. Glycerol-3-phosphate dehydrogenase (NADP), EC 1.1.1.94
   Glycerol 3-phosphate + NADP+ <-> Dihydroxyacetone phosphate + H+ + NADPH  (cytosol)
   Genes: WP_014845387.1 or EL272_RS11095

6. L-fuculose 1-phosphate aldolase, EC 4.1.2.17
   L-Fuculose 1-phosphate <-> Dihydroxyacetone phosphate + L-Lactaldehyde  (cytosol)

7. Tagatose-bisphosphate aldolase, EC 4.1.2.40
   D-Tagatose 1,6-biphosphate <-> Dihydroxyacetone phosphate + Glyceraldehyde 3-phosphate  (cytosol)

8. Lactaldehyde dehydrogenase, EC 1.2.1.22
   H2O + L-Lactaldehyde + NAD+ -> 2 H+ + L-Lactate + NADH  (cytosol)
   Genes: WP_051015142.1

9. Glycerol-3-phosphatase, EC 3.1.3.21
   Glycerol 3-phosphate + H2O -> Glycerol + Phosphate  (cytosol)
   Genes: WP_041696017.1

10. Alcohol dehydrogenase (butanol), EC 1.1.1, 1.1.1.-
   NAD+ + Butanol <-> Butanal + H+ + NADH  (cytosol)
   Genes: WP_051015142.1

11. N-acetyl-D-mannosamine kinase, EC 2.7.1.60
   N-Acetyl-D-mannosamine + ATP -> N-Acetyl-D-mannosamine 6-phosphate + ADP + H+  (cytosol)
   Genes: EL272_RS13500

12. N-acetylmannosamine 6-phosphate epimerase, EC 5.1.3.9
   N-Acetyl-D-mannosamine 6-phosphate <-> N-Acetyl-D-glucosamine 6-phosphate  (cytosol)

13. N-acetylglucosamine-6-phosphate deacetylase, EC 3.5.1.25
   N-Acetyl-D-glucosamine 6-phosphate + H2O -> Acetate + D-Glucosamine 6-phosphate  (cytosol)
   Genes: WP_014845839.1

14. Glucosamine-6-phosphate deaminase, EC 3.5.99.6
   D-Glucosamine 6-phosphate + H2O -> D-Fructose 6-phosphate + Ammonium  (cytosol)
   Genes: nagB

15. D-fructose 6-phosphate phosphatase
   D-Fructose 6-phosphate + H2O -> D-Fructose + Phosphate  (cytosol)
   Genes: WP_041696017.1

16. Hexokinase (D-fructose:ATP), EC 2.7.1.4
   ATP + D-Fructose -> ADP + D-Fructose 6-phosphate + H+  (cytosol)
   Genes: EL272_RS08455 or EL272_RS13515 or EL272_RS13500

17. Mannitol-1-phosphate 5-dehydrogenase, EC 1.1.1.17
   D-Mannitol 1-phosphate + NAD+ <-> D-Fructose 6-phosphate + H+ + NADH  (cytosol)
   Genes: EL272_RS04735

18. Mannose-6-phosphate isomerase, EC 5.3.1.8
   D-Mannose 6-phosphate <-> D-Fructose 6-phosphate  (cytosol)
   Genes: WP_014845820.1 or EL272_RS04455

19. Sorbitol-6-phosphate dehydrogenase, EC 1.1.1.140
   NAD+ + D-Sorbitol 6-phosphate <-> D-Fructose 6-phosphate + H+ + NADH  (cytosol)
   Genes: WP_014845752.1

20. L-fucose isomerase, EC 5.3.1.3
   D Arabinose <-> D-Ribulose  (cytosol)
   Genes: WP_014845999.1

21. L-arabinose isomerase, EC 5.3.1.4
   L-Arabinose <-> L-Ribulose  (cytosol)

22. L-ribulokinase (L-ribulose), EC 2.7.1.16
   ATP + L-Ribulose -> ADP + H+ + L-Ribulose 5-phosphate  (cytosol)
   Genes: WP_014846861.1 or WP_041697569.1

23. L-ribulose-phosphate 4-epimerase, EC 5.1.3.4
   L-Ribulose 5-phosphate <-> D-Xylulose 5-phosphate  (cytosol)
   Genes: EL272_RS05440

24. L-ascorbate 6-phosphate lactonase, EC 3.1.1.-
   L-ascorbate-6-phosphate + H2O -> 3-keto-L-gulonate-6-phosphate + H+  (cytosol)

25. 3-keto-L-gulonate 6-phosphate decarboxylase, EC 4.1.1.85
   3-keto-L-gulonate-6-phosphate + H+ -> CO2 + L-Xylulose 5-phosphate  (cytosol)
   Genes: EL272_RS05450

26. L-xylulose 5-phosphate 3-epimerase, EC 5.1.3.22
   L-Xylulose 5-phosphate -> L-Ribulose 5-phosphate  (cytosol)
   Genes: EL272_RS05445

27. 6-phospho-beta-glucosidase
   H2O + 6pgg c -> D-Glucose 6-phosphate + D-Glucose  (cytosol)
   Genes: WP_014847137.1

28. Phosphoglucomutase, EC 5.4.2.5
   D-Glucose 1-phosphate <-> D-Glucose 6-phosphate  (cytosol)
   Genes: WP_014846154.1 or WP_014847674.1 or pgm

29. Alpha,alpha-trehalose-phosphate synthase (UDP-forming), EC 2.4.1.15
   D-Glucose 6-phosphate + UDPglucose -> H+ + Alpha,alpha'-Trehalose 6-phosphate + UDP  (cytosol)

30. Trehalose-6-phosphate hydrolase, EC 3.2.1.93
   H2O + Alpha,alpha'-Trehalose 6-phosphate -> D-Glucose 6-phosphate + D-Glucose  (cytosol)
   Genes: WP_014845445.1 or WP_014846725.1

31. Diacetylchitobiose-6-phosphate hydrolase
   Diacetylchitobiose-6-phosphate + H2O -> N-Acetyl-D-glucosamine + N-Acetyl-D-glucosamine 6-phosphate  (cytosol)
   Genes: WP_014847137.1

32. 2-dehydro-3-deoxygluconokinase, EC 2.7.1.45
   2-Dehydro-3-deoxy-D-gluconate + ATP -> 2-Dehydro-3-deoxy-D-gluconate 6-phosphate + ADP + H+  (cytosol)
   Genes: EL272_RS05435

33. L-fucose isomerase, EC 5.3.1.3
   L-Fucose <-> L-fuculose  (cytosol)
   Genes: WP_014845999.1

34. L-fuculokinase, EC 2.7.1.51
   ATP + L-fuculose -> ADP + L-Fuculose 1-phosphate + H+  (cytosol)

35. Beta-fructofuranosidase, EC 3.2.1.26
   H2O + Sucrose 6-phosphate -> D-Fructose + D-Glucose 6-phosphate  (cytosol)
   Genes: WP_014847649.1 or WP_014847849.1

36. Fructose-1-phosphate kinase, EC 2.7.1.56
   ATP + D-Fructose 1-phosphate -> ADP + D-Fructose 1,6-bisphosphate + H+  (cytosol)
   Genes: pfkB

37. A-galactosidase (melibiose), EC 3.2.1.22
   H2O + Melibiose -> D-Galactose + D-Glucose  (cytosol)
   Genes: WP_014845928.1 or EL272_RS06815

38. Galactokinase, EC 2.7.1.6
   ATP + D-Galactose <-> ADP + Alpha-D-Galactose 1-phosphate + H+  (cytosol)
   Genes: galK or WP_014847395.1

39. UDPglucose--hexose-1-phosphate uridylyltransferase, EC 2.7.7.12
   Alpha-D-Galactose 1-phosphate + UDPglucose <-> D-Glucose 1-phosphate + UDPgalactose  (cytosol)

40. UDPglucose 4-epimerase, EC 5.1.3.2
   UDPglucose <-> UDPgalactose  (cytosol)
   Genes: WP_014847445.1 or WP_014847983.1

41. Galactitol-1-phosphate dehydrogenase, EC 1.1.1.251, 1.1.1.
   Galactitol 1-phosphate + NAD+ <-> H+ + NADH + D-Tagatose 6-phosphate  (cytosol)

42. Phosphofructokinase, EC 2.7.1.56
   ATP + D-Tagatose 6-phosphate -> ADP + H+ + D-Tagatose 1,6-biphosphate  (cytosol)
   Genes: WP_014846526.1

43. Hydroxypyruvate isomerase, EC 5.3.1.22
   Hydroxypyruvate <-> 2-Hydroxy-3-oxopropanoate  (cytosol)
   Genes: WP_014845313.1

44. Tartronate semialdehyde reductase, EC 1.1.1.60
   2-Hydroxy-3-oxopropanoate + H+ + NADH <-> (R)-Glycerate + NAD+  (cytosol)

45. Ketoinositol reductase
   Myo-Inositol + NADP+ <-> H+ + NADPH + 2-Inosose  (cytosol)
   Genes: WP_014845276.1 or WP_014845383.1

46. B-galactosidase, EC 3.2.1.23
   H2O + Lactose -> D-Galactose + D-Glucose  (cytosol)
   Genes: WP_014847725.1

47. B-galactosidase, EC 3.2.1.23
   H2O + Lactose -> D-Galactose + D-Glucose  (periplasm)

48. 2-methylcitrate dehydratase, EC 4.2.1.79
   2-Methylcitrate -> Cis-2-Methylaconitate + H2O  (cytosol)

49. 2-methylisocitrate dehydratase, EC 4.2.1.99
   Cis-2-Methylaconitate + H2O <-> Methylisocitrate  (cytosol)
   Genes: WP_014846573.1

50. 2-Oxobutanoate formate lyase, EC 2.3.1.54
   2-Oxobutanoate + CoA -> Formate + Propanoyl-CoA  (cytosol)
   Genes: WP_041696199.1 or WP_073970072.1 or (pflA and WP_041696199.1) or (pflA and WP_073970072.1) or (pflA and WP_041696199.1 and WP_073970072.1)

51. Pyruvate synthase
   2-Oxobutanoate + CoA + Ferredoxin (oxidized form 4:2) <-> CO2 + H+ + Propanoyl-CoA + Ferredoxin (reduced form 4:2)  (cytosol)

52. 4-methyl-2-oxopentaoate dehydrogenase (ferredoxin)
   4-Methyl-2-oxopentanoate + CoA + Ferredoxin (oxidized form 4:2) <-> CO2 + H+ + Isovaleryl-CoA + Ferredoxin (reduced form 4:2)  (cytosol)

53. 3-oxoacid CoA-transferase (Succinyl-CoA: 3-methylbutanoate)
   Succinyl-CoA + 3-Methylbutanoic acid <-> Succinate + Isovaleryl-CoA  (cytosol)
   Genes: WP_014845631.1

54. Propanoyl-CoA: succinate CoA-transferase, EC 2.8.3.1
   Propanoyl-CoA + Succinate -> Propionate (n-C3:0) + Succinyl-CoA  (cytosol)
   Genes: WP_014845631.1 or EL272_RS12070

55. Acetate-CoA ligase (ADP-forming), EC 6.2.1.13
   ATP + CoA + Propionate (n-C3:0) -> ADP + Phosphate + Propanoyl-CoA  (cytosol)

56. Phosphate acetyltransferase, EC 2.3.1.8
   Phosphate + Propanoyl-CoA -> CoA + Propanoyl phosphate  (cytosol)

57. Propionate kinase, EC 2.7.2.15
   ADP + Propanoyl phosphate <-> ATP + Propionate (n-C3:0)  (cytosol)
   Genes: EL272_RS01455

58. Methylmalonyl-CoA mutase, EC 5.4.99.2
   Succinyl-CoA -> (R)-Methylmalonyl-CoA  (cytosol)
   Genes: WP_014845534.1 and WP_014845535.1

59. Methylmalonyl-CoA epimerase, EC 5.1.99.1
   (R)-Methylmalonyl-CoA <-> (S)-Methylmalonyl-CoA  (cytosol)
   Genes: mce

60. Phosphoglycolate phosphatase, EC 3.1.3.18
   2-Phosphoglycolate + H2O -> Glycolate + Phosphate  (cytosol)
   Genes: WP_014845714.1

61. Phosphomannomutase, EC 5.4.2.8
   D-Mannose 1-phosphate <-> D-Mannose 6-phosphate  (cytosol)
   Genes: WP_014846037.1 or WP_014846154.1 or WP_014846202.1 or glmM

62. Mannose 6-phosphate phosphatase
   H2O + D-Mannose 6-phosphate -> D-Mannose + Phosphate  (cytosol)
   Genes: WP_014847013.1 or WP_041696017.1

63. Hexokinase (D-mannose:ATP), EC 2.7.1.7
   ATP + D-Mannose -> ADP + H+ + D-Mannose 6-phosphate  (cytosol)

64. Propanediol dehydratase, EC 4.2.1.28
   (S)-Propane-1,2-diol -> H2O + Propanal  (cytosol)
   Genes: EL272_RS14195 and WP_014847891.1 and WP_014847892.1

65. Phosphopentomutase, EC 5.4.2, 5.4.2.2, 5.4.2.7
   Alpha-D-Ribose 1-phosphate <-> Alpha-D-Ribose 5-phosphate  (cytosol)
   Genes: WP_014846154.1

66. Ribose 5-phosphate phosphatase
   H2O + Alpha-D-Ribose 5-phosphate -> Phosphate + D-Ribose  (cytosol)
   Genes: WP_041696017.1

67. Ribokinase, EC 2.7.1.15
   ATP + D-Ribose -> ADP + H+ + Alpha-D-Ribose 5-phosphate  (cytosol)
   Genes: WP_014845589.1 or EL272_RS02860

68. Phosphopentomutase 2 (deoxyribose), EC 5.4.2.7
   2-Deoxy-D-ribose 1-phosphate <-> 2-Deoxy-D-ribose 5-phosphate  (cytosol)

69. Deoxyribose-phosphate aldolase, EC 4.1.2.4
   2-Deoxy-D-ribose 5-phosphate -> Acetaldehyde + Glyceraldehyde 3-phosphate  (cytosol)
   Genes: WP_014847737.1 or WP_041697129.1

70. Sucrose hydrolyzing enzyme, EC 3.2.1.48
   H2O + Sucrose -> D-Fructose + D-Glucose  (cytosol)
   Genes: WP_014845445.1 or WP_014847649.1 or WP_014847849.1 or WP_014847855.1

71. Xylose isomerase, EC 5.3.1.5
   D-Xylose <-> D-Xylulose  (cytosol)

72. Xylulokinase, EC 2.7.1.17
   ATP + D-Xylulose -> ADP + H+ + D-Xylulose 5-phosphate  (cytosol)
   Genes: WP_041697569.1

73. Amylomaltase (maltotriose), EC 2.4.1.25
   Maltose + Maltotriose -> D-Glucose + Maltotetraose  (cytosol)
   Genes: WP_014846044.1

74. Amylomaltase (maltotetraose), EC 2.4.1.25
   Maltose + Maltotetraose -> D-Glucose + Maltopentaose  (cytosol)
   Genes: WP_014846044.1

75. Amylomaltase (maltopentaose), EC 2.4.1.25
   Maltose + Maltopentaose -> D-Glucose + Maltohexaose  (cytosol)
   Genes: WP_014846044.1

76. Amylomaltase (maltohexaose), EC 2.4.1.25
   Maltose + Maltohexaose -> D-Glucose + Maltoheptaose  (cytosol)
   Genes: WP_014846044.1

77. Maltodextrin glucosidase (maltoheptaose), EC 3.2.1.20
   H2O + Maltoheptaose -> D-Glucose + Maltohexaose  (cytosol)
   Genes: WP_014845445.1 or WP_014845928.1

78. Maltodextrin glucosidase (maltohexaose), EC 3.2.1.20
   H2O + Maltohexaose -> D-Glucose + Maltopentaose  (cytosol)
   Genes: WP_014845445.1 or WP_014845928.1

79. Maltodextrin glucosidase (maltopentaose), EC 3.2.1.74
   H2O + Maltopentaose -> D-Glucose + Maltotetraose  (cytosol)
   Genes: WP_014845445.1 or WP_014845928.1

80. Maltodextrin glucosidase (maltotetraose)
   H2O + Maltotetraose -> D-Glucose + Maltotriose  (cytosol)
   Genes: WP_014845445.1 or WP_014845928.1

81. Maltodextrin glucosidase (maltotriose), EC 3.2.1.20
   H2O + Maltotriose -> D-Glucose + Maltose  (cytosol)
   Genes: WP_014845445.1 or WP_014845928.1

82. Maltose trehalose isomerase, EC 5.4.99.16
   Trehalose <-> Maltose  (cytosol)
   Genes: WP_014845914.1

83. Maltooligosyltrehalose synthase (maltotetraose)
   Maltotetraose -> Maltosyltrehalose  (cytosol)

84. Maltooligosyltrehalose trehalohydrolase (maltosyltrehalose)
   H2O + Maltosyltrehalose -> Maltose + Trehalose  (cytosol)
   Genes: WP_014845253.1

85. Maltooligosyltrehalose synthase (maltopentaose)
   Maltopentaose -> Maltotriosyltrehalose  (cytosol)

86. Maltooligosyltrehalose trehalohydrolase (maltotriosyltrehalose)
   H2O + Maltotriosyltrehalose -> Maltotriose + Trehalose  (cytosol)
   Genes: WP_014845253.1

87. Maltooligosyltrehalose synthase (maltohexaose)
   Maltohexaose -> Maltotetraosyltrehalose  (cytosol)

88. Maltooligosyltrehalose trehalohydrolase (maltotetraosyltrehalose)
   H2O + Maltotetraosyltrehalose -> Maltotetraose + Trehalose  (cytosol)
   Genes: WP_014845253.1

89. Maltooligosyltrehalose synthase (maltoheptaose)
   Maltoheptaose -> Maltopentaosyltrehalose  (cytosol)

90. Maltooligosyltrehalose trehalohydrolase (maltopentaosyltrehalose)
   H2O + Maltopentaosyltrehalose -> Maltopentaose + Trehalose  (cytosol)
   Genes: WP_014845253.1

Genes: WP_014847847.1, WP_014845839.1, WP_041696984.1, WP_051015142.1, WP_014846044.1, EL272_RS13500, WP_014845999.1, WP_014847137.1, EL272_RS05435, WP_014847737.1, WP_041697129.1, WP_041696017.1, WP_014847649.1, WP_014847849.1, pfkB, WP_014845387.1, EL272_RS11095, nagB, galK, WP_014847395.1, WP_014845928.1, EL272_RS06815, WP_014847411.1, EL272_RS08455, EL272_RS13515, WP_014845313.1, WP_014845276.1, WP_014845383.1, EL272_RS05450, WP_014847725.1, EL272_RS04735, WP_014845820.1, EL272_RS04455, WP_014846573.1, WP_014845445.1, mce, WP_014845534.1, WP_014845535.1, WP_014847013.1, WP_014845253.1, WP_014845914.1, WP_041696199.1, WP_073970072.1, pflA, WP_014845631.1, WP_014846526.1, WP_014845714.1, WP_014846154.1, WP_014847674.1, pgm, WP_014846037.1, WP_014846202.1, glmM, EL272_RS01455, EL272_RS12070, EL272_RS14195, WP_014847891.1, WP_014847892.1, WP_014845589.1, EL272_RS02860, WP_014846861.1, WP_041697569.1, EL272_RS05440, WP_014845752.1, WP_014847855.1, WP_014846725.1, WP_014847445.1, WP_014847983.1, EL272_RS05445